L-threitol degradation in an organism or community that the file does not name
Subsystem of metaCycRxns (SysBioChalmers/RAVEN), a genome-scale metabolic model of an organism or community that the file does not name. It holds 4 reactions.

reaction | equation | compartment | EC | gene rule | PMID
RXN-17764 | (2S,3S)-butane-1,2,3,4-tetrol + NAD <-> L-Erythrulose + NADH + H+ | several | - | - | 26560079
RXN-17765 | ATP + L-Erythrulose -> ADP + Erythrulose 1-phosphate + H+ | several | 2.7.1.209 | - | 26560079
RXN-17772 | Erythrulose 1-phosphate <-> D-Erythrulose 4-phosphate | several | 5.3.1.33 | - | -
RXN-17762 | D-Erythrulose 4-phosphate <-> D-Erythrose4-phosphate | several | 5.3.1.34 | - | 26560079